Organism: Bos taurus
Category: Metabolic

Reactions and transport
1. NADH + Dihydroxyacetone phosphate + Hydrogen Ion => NAD + Glycerol 3-phosphate; enzyme: Glycerol-3-phosphate dehydrogenase [NAD(+)], cytoplasmic (GPD1)
2. Palmityl-CoA + Glycerol 3-phosphate => Coenzyme A + LPA(16:0/0:0); enzyme: Dihydroxyacetone phosphate acyltransferase (GNPAT)
3. Transport: LPA(16:0/0:0) [Mitochondrial Outer Membrane] => LPA(16:0/0:0) [Endoplasmic Reticulum Membrane]
4. LPA(16:0/0:0) + gamma-Linolenoyl-CoA => Coenzyme A + PA(16:0/18:3(6Z,9Z,12Z)); enzyme: 1-acyl-sn-glycerol-3-phosphate acyltransferase alpha (AGPAT1)
5. PA(16:0/18:3(6Z,9Z,12Z)) + Water => DG(16:0/18:3(6Z,9Z,12Z)/0:0) + Phosphate; enzyme: Lipin 1 (LPIN1)
6. Gondoyl-CoA + DG(16:0/18:3(6Z,9Z,12Z)/0:0) => Coenzyme A + TG(16:0/18:3(6Z,9Z,12Z)/20:1(11Z)); enzyme: Diacylglycerol O-acyltransferase 1 (DGAT1)

Linked pathways
Glycolysis via Dihydroxyacetone phosphate

Proteins
Glycerol-3-phosphate dehydrogenase [NAD(+)], cytoplasmic (GPD1, Q5EA88); Dihydroxyacetone phosphate acyltransferase (GNPAT, A4IF87); Lipin 1 (LPIN1, E1BPE8); Diacylglycerol O-acyltransferase 1 (DGAT1, Q8MK44); 1-acyl-sn-glycerol-3-phosphate acyltransferase alpha (AGPAT1, Q95JH2)

Metabolites
Coenzyme A; DG(16:0/18:3(6Z,9Z,12Z)/0:0); Dihydroxyacetone phosphate; Glycerol 3-phosphate; Gondoyl-CoA; Hydrogen Ion; LPA(16:0/0:0); NAD; NADH; PA(16:0/18:3(6Z,9Z,12Z)); Palmityl-CoA; Phosphate; TG(16:0/18:3(6Z,9Z,12Z)/20:1(11Z)); Water; gamma-Linolenoyl-CoA

Summary
A triglyceride (TG, triacylglycerol, TAG, or triacylglyceride) is an ester derived from glycerol and three fatty acids. Triglycerides are the main constituents of body fat in humans and other animals, as well as vegetable fat. They are also present in the blood to enable the bidirectional transference of adipose fat and blood glucose from the liver, and are a major component of human skin oils (Wikipedia). De novo biosynthesis of triglycerides is also known as the phosphatidic acid pathway, and it is mainly associated with the liver and adipose tissue. All membrane-localized enzymes are coloured dark green in the image. First, dihydroxyacetone phosphate (or glycerone phosphate) from glycolysis is used by the cytosolic enzyme glycerol-3-phosphate dehydrogenase [NAD(+)] to synthesize sn-glycerol 3-phosphate. Second, the mitochondrial outer membrane enzyme glycerol-3-phosphate acyltransferase esterifies an acyl-group to the sn-1 position of sn-glycerol 3-phosphate to form 1-acyl-sn-glycerol 3-phosphate (lysophosphatidic acid or LPA). The next three steps are localized to the endoplasmic reticulum membrane. The enzyme 1-acyl-sn-glycerol-3-phosphate acyltransferase converts LPA into phosphatidic acid (1,2-diacyl-sn-glycerol 3-phosphate) by esterifying an acyl-group to the sn-2 position of the glycerol backbone. Next, magnesium-dependent phosphatidate phosphatase catalyzes the conversion of phosphatidic acid into diacylglycerol. Last, the enzyme diacylglycerol O-acyltransferase synthesizes triacylglycerol from diacylglycerol and a fatty acyl-CoA.

Pathway: De Novo Triacylglycerol Biosynthesis TG(16:0/18:3(6Z,9Z,12Z)/20:1(11Z)) (SMP0074016, PW075032)